EMBL GEMs Dysgonomonas mossii DSM 22836: Exchange and demand reactions
Organism: Dysgonomonas mossii DSM 22836
138 reactions.

Boundary reactions, extracellular space, both ways: (S)-Propane-1,2-diol; D-Glucose; H2O; 1,4-alpha-D-glucan; 2-Dehydro-D-gluconate; H+; 2-Phosphoglycolate; L-Leucine; L-alanine-D-glutamate-meso-2,6-diaminoheptanedioate; Chloride; L-alanine-D-glutamate-meso-2,6-diaminoheptanedioate-D-alanine; L-Arabinose; Alpha-L-Arabinan (3 subunits); L Arabinitol; Acetaldehyde; N-Acetyl-D-glucosamine; Acetate; Choline; 4-Amino-4-deoxy-L-arabinose modified core oligosaccharide lipid A; Phosphate; Ammonium; Adenine; L-Malate; D-Alanyl-D-alanine; L-Asparagine; L-Glutamine; L-Arginine; Allantoin; Cys-Gly; Maltose; Amylose (n=300 repeat units, alpha-1,4-glc); Fe3+; L-Aspartate; Arsenite; Arsenate; Potassium; L-Proline; Methanol; Butyrate (n-C4:0); Benzoate; Calcium; Catechol; Choline sulfate; Citrate; L-Citrulline; Magnesium; Mn2+; Co2+; Zinc; Succinate; Formate; CO2; Cu2+; O2; L-Glutamate; Decanoate (n-C10:0); Deoxyribose; D-Galacturonate; Ethanolamine; Ethanol; H2; Fe2+; L-Fucose; Fumarate; Sn-Glycero-3-phosphoethanolamine; Glycerophosphoglycerol; D-Galactose; Galactomannan(n=4 repeat units mannose, alpha-1,4 man); Galactomannan (n=600 repeat units mannose, alpha-1,4 man); Galactomannan(n=6 repeat units mannose, alpha-1,4 man); Galactitol; Reduced glutathione; D-Gluconate; D-Glucuronate; Beta-1,3/1,4-glucan (Barley, n=6, Glc beta1->3,4 Glc); Beta-1,3/1,4-glucan (Barley, n=4, Glc beta1->3,4 Glc); Glycerol 3-phosphate; D-Glyceraldehyde; Glycine betaine; Glycolate; Glycogen (n=1500 repeat units) (glc alpha 1,4/6 glc); Glycerol; 4-Amino-4-deoxy-L-arabinose modified core oligosaccharide lipid A (G. metallireducens, variant 2); Oxidized glutathione; Hydrogen peroxide; Guanine; Hydrogen sulfide; Protoheme; 4-Hydroxyphenylacetate; Hypoxanthine; L-Isoleucine; Myo-Inositol; KDO(2)-lipid IV(A); Alpha L Arabinan; Lactose; L-alanine-D-glutamate; L-alanine-L-glutamate; Laminaribiose; Laminarin (n=30 repeat units, beta -1,3 glc); Mannotetraose; L-Methionine; Undecaprenyl diphosphate; Methanesulfonate; NMN; Nitrite; N Ribosylnicotinamide C11H15N2O5; Nitrate; (O16 antigen)x4 core oligosaccharide lipid A; Octanoate (n-C8:0); Phthiocerol dimycocerosate A (Mtb); Propionate (n-C3:0); L-Prolinylglycine; Putrescine; Pyruvate; Sulfate; L-Valine; Raffinose; Spermidine; Urea; D-Sorbitol; Sucrose; D-tartrate; Thiamin; Trimethylamine; Trimethylamine N-oxide; Toluene; Trehalose; Undecaprenyl phosphate; Uracil; Xanthine; Xylan (12 backbone units, 3 glcur side chain); Xylan (4 backbone units, 1 glcur side chain); Xylan (8 backbone units, 2 glcur side chain); Xylotriose; D-Xylose; Xylobiose; L-Xylulose.
Boundary reactions, cytosol, leaves the system: 5'-deoxyribose.